panmodel (Chrats-Melkonian/mi_cheese): Valine, leucine, and isoleucine metabolism
Organism: an organism or community that the file does not name
16 reactions and 13 genes.
The model file names no subsystems; reactions are grouped by the subsystem or pathway that their identifiers have in BiGG, VMH, KEGG or MetaCyc, so a group may be only a fragment of its pathway.

reaction | equation | compartment | EC | gene rule | PMID
ACLS: Acetolactate synthase | H+ + 2 Pyruvate => (S)-2-Acetolactate + CO2 | cytosol | 2.2.1.6 | OG1437 or OG2435 or OG780 or OG935 | -
KARA1: Ketol-acid reductoisomerase (2,3-dihydroxy-3-methylbutanoate) | (R)-2,3-Dihydroxy-3-methylbutanoate + Nicotinamide adenine dinucleotide phosphate <=> (S)-2-Acetolactate + H+ + Nicotinamide adenine dinucleotide phosphate - reduced | cytosol | 1.1.1.383, 1.1.1.86 | OG789 | -
DHAD1: Dihydroxy-acid dehydratase (2,3-dihydroxy-3-methylbutanoate) | (R)-2,3-Dihydroxy-3-methylbutanoate => 3-Methyl-2-oxobutanoate + H2O | cytosol | 4.2.1.9 | OG1070 | -
VALTA: Valine transaminase | 2-Oxoglutarate + L-Valine <=> 3-Methyl-2-oxobutanoate + L-Glutamate | cytosol | 2.6.1.42, 2.6.1.6 | OG1572 | -
3M2OBLOXRD: 3-Methyl-2-oxobutanoate:lipoamide oxidoreductase(decarboxylating and acceptor-2-methylpropanoylating) | 3-Methyl-2-oxobutanoate + H+ + Lipoamide C8H15NOS2 <=> S-(2-Methylpropanoyl)-dihydrolipoamide + CO2 | cytosol | 1.2.4.4 | OG1253 | -
IPPS: 2-isopropylmalate synthase | 3-Methyl-2-oxobutanoate + Acetyl-CoA + H2O => 3-Carboxy-3-hydroxy-4-methylpentanoate + Coenzyme A + H+ | cytosol | 2.3.3.13 | OG356 or OG5589 | -
IPPMIb: 2-isopropylmalate hydratase | 2-Isopropylmaleate + H2O <=> 3-Carboxy-3-hydroxy-4-methylpentanoate | cytosol | 4.2.1.33 | OG1033 and OG2505 | -
ILETA: Isoleucine transaminase | 2-Oxoglutarate + L-Isoleucine <=> (S)-3-Methyl-2-oxopentanoate + L-Glutamate | cytosol | 2.6.1.42 | OG1572 | -
LEUTA: Leucine transaminase | 2-Oxoglutarate + L-Leucine <=> 4-Methyl-2-oxopentanoate + L-Glutamate | cytosol | 2.6.1.42, 2.6.1.6, 2.6.1.67 | OG1572 | -
IPPMIa: 3-isopropylmalate dehydratase | 3-Carboxy-2-hydroxy-4-methylpentanoate <=> 2-Isopropylmaleate + H2O | cytosol | 4.2.1.33 | OG1033 and OG2505 | -
THRD_L: L-threonine deaminase | L-Threonine => 2-Oxobutanoate + Ammonium | cytosol | 4.3.1.19 | OG2435 or OG780 or OG935 | -
ACHBS: 2-aceto-2-hydroxybutanoate synthase | 2-Oxobutanoate + H+ + Pyruvate => (S)-2-Aceto-2-hydroxybutanoate + CO2 | cytosol | 2.2.1.6 | OG1437 | -
KARA2: Ketol-acid reductoisomerase (2-Acetolactate) | (S)-2-Aceto-2-hydroxybutanoate + H+ + Nicotinamide adenine dinucleotide phosphate - reduced <=> (R)-2,3-Dihydroxy-3-methylpentanoate + Nicotinamide adenine dinucleotide phosphate | cytosol | 1.1.1.86 | OG789 | -
DHAD2: Dihydroxy-acid dehydratase (2,3-dihydroxy-3-methylpentanoate) | (R)-2,3-Dihydroxy-3-methylpentanoate => (S)-3-Methyl-2-oxopentanoate + H2O | cytosol | 4.2.1.9 | OG1070 | -
IPMD: 3-isopropylmalate dehydrogenase | 3-Carboxy-2-hydroxy-4-methylpentanoate + Nicotinamide adenine dinucleotide => 3-Carboxy-4-methyl-2-oxopentanoate + H+ + Nicotinamide adenine dinucleotide - reduced | cytosol | 1.1.1.85 | OG357 | -
OMCDC: 2-Oxo-4-methyl-3-carboxypentanoate decarboxylation | 3-Carboxy-4-methyl-2-oxopentanoate + H+ => 4-Methyl-2-oxopentanoate + CO2 | cytosol | 1.1.1.85 | OG357 (can also be spontaneous) | -